Alanine, aspartate and glutamate metabolism in Limosilactobacillus reuteri
Subsystem of Lactobacillus reuteri strain 111b (Tjmoutinho/Lactobacillus), a genome-scale metabolic model of Limosilactobacillus reuteri. It holds 9 reactions and 9 genes.
The model file names no subsystems; reactions are grouped by the subsystem or pathway that their identifiers have in BiGG, VMH, KEGG or MetaCyc, so a group may be only a fragment of its pathway.

1. Succinate-semialdehyde:NADP+ oxidoreductase (rxn00509_c), EC 1.2.1.16, 1.2.1.79
   H2O + NADP + 4-Oxobutanoate -> NADPH + Succinate + 2 H+  (cytosol)
   Genes: 1598_._333_._peg_._1332

2. L-Aspartate:ammonia ligase (AMP-forming) (rxn00340_c), EC 6.3.1.1, 6.3.5.4
   ATP + NH3 + L-Aspartate -> PPi + AMP + 2 H+ + L-Asparagine  (cytosol)
   Genes: 1598_._333_._peg_._1073

3. Succinate-semialdehyde:NAD+ oxidoreductase (rxn00508_c), EC 1.2.1.16, 1.2.1.24
   H2O + NAD + 4-Oxobutanoate -> NADH + Succinate + 2 H+  (cytosol)
   Genes: 1598_._333_._peg_._1332

4. Carbon-dioxide:ammonia ligase (ADP-forming,carbamate-phosphorylating) (rxn00113_c), EC 6.3.4.16, 6.3.4.16-
   H2O + 2 ATP + CO2 + NH3 <-> 2 ADP + Phosphate + 3 H+ + Carbamoylphosphate  (cytosol)
   Genes: 1598_._333_._peg_._1950

5. L-Aspartate:2-oxoglutarate aminotransferase (rxn00260_c), EC 2.6.1.1
   2-Oxoglutarate + L-Aspartate <-> L-Glutamate + Oxaloacetate  (cytosol)
   Genes: 1598_._333_._peg_._17 or 1598_._333_._peg_._802

6. L-Glutamate:ammonia ligase (ADP-forming) (rxn00187_c), EC 6.3.1.2
   ATP + NH3 + L-Glutamate -> ADP + Phosphate + L-Glutamine + H+  (cytosol)
   Genes: 1598_._333_._peg_._890

7. L-Glutamine amidohydrolase (rxn00189_c), EC 3.5.1.2, 3.5.1.38, 6.3.5.4
   H2O + L-Glutamine -> NH3 + L-Glutamate  (cytosol)
   Genes: 1598_._333_._peg_._674

8. L-Citrulline:L-aspartate ligase (AMP-forming) (rxn01434_c), EC 6.3.4.5
   ATP + L-Aspartate + Citrulline <-> PPi + AMP + 2 H+ + L-Argininosuccinate  (cytosol)
   Genes: 1598_._333_._peg_._641

9. 2-(Nomega-L-arginino)succinate arginine-lyase (fumarate-forming) (rxn00802_c), EC 4.3.2.1
   L-Argininosuccinate <-> L-Arginine + Fumarate  (cytosol)
   Genes: 1598_._333_._peg_._640